Lysine biosynthesis in Eubacterium sulci ATCC 35585
Subsystem of KBase model GCF_001189495.1, a genome-scale metabolic model of Eubacterium sulci ATCC 35585. It holds 7 reactions and 5 genes.
The model file names no subsystems; reactions are grouped by the subsystem or pathway that their identifiers have in BiGG, VMH, KEGG or MetaCyc, so a group may be only a fragment of its pathway.

1. N6-Acetyl-LL-2,6-diaminoheptanedioate amidohydrolase (rxn01972_c0), EC 3.5.1.47
   H2O + N-acetyl-LL-2,6-diaminopimelate <=> Acetate + LL-2,6-Diaminopimelate  (cytosol)
   Genes: ADJ67_RS01575 and ADJ67_RS07300

2. LL-2,6-Diaminoheptanedioate 2-epimerase (rxn01974_c0), EC 5.1.1.7
   LL-2,6-Diaminopimelate <=> meso-2,6-Diaminopimelate  (cytosol)
   Genes: ADJ67_RS03330

3. UDP-N-acetylmuramoyl-L-alanyl-D-glutamate:(L)-meso-2,6-diaminoheptanedioate gamma-ligase (ADP-forming) (rxn02011_c0), EC 6.3.2.13
   ATP + meso-2,6-Diaminopimelate + UDP-N-acetylmuramoyl-L-alanyl-D-glutamate => ADP + Phosphate + H+ + UDP-N-acetylmuramoyl-L-alanyl-D-gamma-glutamyl-meso-2-6-diaminopimelate  (cytosol)
   Genes: ADJ67_RS02230

4. UDP-N-acetylmuramoyl-L-alanyl-D-glutamyl-meso-2,6-diaminoheptanedioate:D-alanyl-D-alanine ligase(ADP-forming) (rxn03164_c0), EC 6.3.2.10, 6.3.2.15
   ATP + Ala-Ala + UDP-N-acetylmuramoyl-L-alanyl-D-gamma-glutamyl-meso-2-6-diaminopimelate => ADP + Phosphate + H+ + UDP-N-acetylmuramoyl-L-alanyl-D-glutamyl-6-carboxy-L-lysyl-D-alanyl- D-alanine  (cytosol)

5. meso-2,6-diaminoheptanedioate carboxy-lyase (L-lysine-forming) (rxn00313_c0), EC 4.1.1.20
   H+ + meso-2,6-Diaminopimelate => CO2 + L-Lysine  (cytosol)
   Genes: ADJ67_RS03335

6. rxn03012 (rxn03012_c0), EC 3.5.99.-
   L-2-Amino-6-oxopimelate => H2O + H+ + tetrahydrodipicolinate  (cytosol)

7. 2,3,4,5-Tetrahydrodipicolinate:NADP+ oxidoreductase (rxn02929_c0), EC 1.3.1.26
   NADPH + H+ + Dihydrodipicolinate => NADP + tetrahydrodipicolinate  (cytosol)

Genes: ADJ67_RS03330, ADJ67_RS01575, ADJ67_RS07300, ADJ67_RS02230, ADJ67_RS03335